# Metabolic pathways - Candidatus Nitrosopelagicus brevis (part 3 of 4)
KEGG pathway nbv01100
Organism: Candidatus Nitrosopelagicus brevis (Prokaryotes > Archaea > Nitrososphaerota > Nitrosopelagicus)
Projected from a reference pathway through KEGG orthologs, so not all of it need apply to this organism.

[Methionine degradation (module M00035, partly present)]
1. L-Methionine <=> S-Adenosyl-L-methionine. Orthophosphate + Diphosphate + S-Adenosyl-L-methionine <=> ATP + L-Methionine + H2O (R00177, EC 2.5.1.6). Catalysed by S-adenosylmethionine synthetase: metK (T478_0095).
2. S-Adenosyl-L-methionine <=> S-Adenosyl-L-homocysteine. S-Adenosyl-L-methionine + DNA cytosine <=> S-Adenosyl-L-homocysteine + 5-Methylcytosine in DNA (R04858, EC 2.1.1.37). Catalysed by DNA (cytosine-5)-methyltransferase 1: T478_1407.
3. S-Adenosyl-L-homocysteine <=> L-Homocysteine. S-Adenosyl-L-homocysteine + H2O <=> Adenosine + L-Homocysteine (R00192, EC 3.13.2.1). Catalysed by adenosylhomocysteinase: ahcY (T478_0822).
4. L-Serine + L-Homocysteine <=> L-Cystathionine. Reaction R01290. No gene is listed for this step.

[C1-unit interconversion, prokaryotes (module M00140, partly present)]
1. Tetrahydrofolate <=> 5,10-Methylenetetrahydrofolate. 5,10-Methylenetetrahydrofolate + Glycine + H2O <=> Tetrahydrofolate + L-Serine (R00945, EC 2.1.2.1). Catalysed by glycine hydroxymethyltransferase: glyA (T478_1497).
2. 5,10-Methylenetetrahydrofolate <=> 5,10-Methenyltetrahydrofolate. 5,10-Methylenetetrahydrofolate + NADP+ <=> 5,10-Methenyltetrahydrofolate + NADPH (R01220, EC 1.5.1.5). Catalysed by methylenetetrahydrofolate dehydrogenase (NADP+) / methenyltetrahydrofolate cyclohydrolase: T478_0921.
3. 5,10-Methenyltetrahydrofolate <=> 10-Formyltetrahydrofolate. 5,10-Methenyltetrahydrofolate + H2O <=> 10-Formyltetrahydrofolate + H+ (R01655, EC 3.5.4.9). Catalysed by methylenetetrahydrofolate dehydrogenase (NADP+) / methenyltetrahydrofolate cyclohydrolase: T478_0921.
4. 10-Formyltetrahydrofolate <=> Tetrahydrofolate. Reaction R00943. No gene is listed for this step.

[Biotin biosynthesis, pimeloyl-ACP/CoA => biotin (module M00123, partly present)]
1. Pimeloyl-[acyl-carrier protein] <=> 8-Amino-7-oxononanoate. Reaction R10124. No gene is listed for this step.
2. New starting compound: Pimeloyl-CoA <=> 8-Amino-7-oxononanoate. Reaction R03210. No gene is listed for this step.
3. 8-Amino-7-oxononanoate <=> 7,8-Diaminononanoate. S-Adenosyl-L-methionine + 8-Amino-7-oxononanoate <=> S-Adenosyl-4-methylthio-2-oxobutanoate + 7,8-Diaminononanoate (R03231, EC 2.6.1.62). Catalysed by adenosylmethionine---8-amino-7-oxononanoate aminotransferase: bioA (T478_0726).
4. 7,8-Diaminononanoate <=> Dethiobiotin. ATP + 7,8-Diaminononanoate + CO2 <=> ADP + Orthophosphate + Dethiobiotin (R03182, EC 6.3.3.3). Catalysed by dethiobiotin synthetase: bioD (T478_0728).
5. Dethiobiotin <=> Biotin. Dethiobiotin + Sulfur donor + 2 S-Adenosyl-L-methionine + 2 e- + 2 H+ <=> Biotin + 2 L-Methionine + 2 5'-Deoxyadenosine (R01078, EC 2.8.1.6). Catalysed by biotin synthase: bioB (T478_0725).

[Propanoyl-CoA metabolism, propanoyl-CoA => succinyl-CoA (module M00741, partly present)]
1. Propanoyl-CoA <=> (S)-Methylmalonyl-CoA. ATP + Propanoyl-CoA + HCO3- <=> ADP + Orthophosphate + (S)-Methylmalonyl-CoA (R01859, EC 6.4.1.3). Catalysed by acetyl-CoA/propionyl-CoA carboxylase: T478_1175; acetyl-CoA/propionyl-CoA carboxylase: T478_1176; biotin carboxyl carrier protein: T478_1174.
2. (S)-Methylmalonyl-CoA <=> (R)-Methylmalonyl-CoA. (R)-Methylmalonyl-CoA <=> (S)-Methylmalonyl-CoA (R02765, EC 5.1.99.1). Catalysed by methylmalonyl-CoA/ethylmalonyl-CoA epimerase: T478_0162, mce (T478_0629).
3. (R)-Methylmalonyl-CoA <=> Succinyl-CoA (R00833, EC 5.4.99.2). Catalysed by methylmalonyl-CoA mutase, N-terminal domain: T478_0628; methylmalonyl-CoA mutase, C-terminal domain: T478_0626.

[Isoleucine biosynthesis, pyruvate => 2-oxobutanoate (module M00535, partly present)]
1. Pyruvate <=> (R)-2-Methylmalate. Reaction R07399. No gene is listed for this step.
2. (R)-2-Methylmalate <=> 2-Methylmaleate. (R)-2-Methylmalate <=> 2-Methylmaleate + H2O (R03896, EC 4.2.1.35). Catalysed by 3-isopropylmalate/(R)-2-methylmalate dehydratase large subunit: T478_0395, leuC; 3-isopropylmalate/(R)-2-methylmalate dehydratase small subunit: T478_0396, leuD.
3. 2-Methylmaleate <=> D-erythro-3-Methylmalate. 2-Methylmaleate + H2O <=> D-erythro-3-Methylmalate (R03898, EC 4.2.1.35). Catalysed by 3-isopropylmalate/(R)-2-methylmalate dehydratase large subunit: T478_0395, leuC; 3-isopropylmalate/(R)-2-methylmalate dehydratase small subunit: T478_0396, leuD.
4. D-erythro-3-Methylmalate <=> 2-Oxobutanoate. 2-Oxobutanoate + CO2 + NADH + H+ <=> D-erythro-3-Methylmalate + NAD+ (R00994, EC 1.1.1.85). Catalysed by 3-isopropylmalate dehydrogenase: T478_0885.

[dTDP-L-Rha biosynthesis, Glc-1P => dTDP-L-Rha (module M00793, partly present)]
1. D-Glucose 1-phosphate <=> dTDP-glucose. dTTP + D-Glucose 1-phosphate <=> Diphosphate + dTDP-glucose (R02328, EC 2.7.7.24). Catalysed by glucose-1-phosphate thymidylyltransferase: T478_0158.
2. dTDP-glucose <=> dTDP-4-oxo-6-deoxy-D-glucose. dTDP-glucose <=> dTDP-4-oxo-6-deoxy-D-glucose + H2O (R06513, EC 4.2.1.46). Catalysed by dTDP-glucose 4,6-dehydratase: rfbB (T478_0157).
3. dTDP-4-oxo-6-deoxy-D-glucose <=> dTDP-4-dehydro-beta-L-rhamnose (R06514, EC 5.1.3.13). Catalysed by dTDP-4-dehydrorhamnose 3,5-epimerase: T478_0156.
4. dTDP-4-dehydro-beta-L-rhamnose <=> dTDP-L-rhamnose. Reaction R02777. No gene is listed for this step.

[Menaquinone biosynthesis, modified futalosine pathway (module M00931, partly present)]
1. Chorismate <=> 3-[(1-Carboxyvinyl)oxy]benzoate. Reaction R10666. No gene is listed for this step.
2. 3-[(1-Carboxyvinyl)oxy]benzoate <=> 6-Amino-6-deoxyfutalosine. S-Adenosyl-L-methionine + 3-[(1-Carboxyvinyl)oxy]benzoate + H2O <=> 6-Amino-6-deoxyfutalosine + L-Methionine + HCO3- (R10667, EC 2.5.1.120). Catalysed by aminodeoxyfutalosine synthase: T478_0614.
3. 6-Amino-6-deoxyfutalosine <=> Dehypoxanthine futalosine. Reaction R10668. No gene is listed for this step.
4. Dehypoxanthine futalosine <=> Cyclic dehypoxanthine futalosine. Dehypoxanthine futalosine + S-Adenosyl-L-methionine <=> Cyclic dehypoxanthine futalosine + 5'-Deoxyadenosine + L-Methionine (R08588, EC 1.21.98.1). Catalysed by cyclic dehypoxanthinyl futalosine synthase: T478_0482.
5. Cyclic dehypoxanthine futalosine <=> 1,4-Dihydroxy-6-naphthoate. Cyclic dehypoxanthine futalosine <=> 1,4-Dihydroxy-6-naphthoate + Glycerone (R08589, EC 4.1.99.29). Catalysed by 5,8-dihydroxy-2-naphthoate synthase: T478_0618.

[Thiamine salvage pathway, HMP/HET => TMP (module M00899, partly present)]
1. 5-(2-Hydroxyethyl)-4-methylthiazole <=> 4-Methyl-5-(2-phosphooxyethyl)thiazole. Reaction R04448. No gene is listed for this step.
2. New starting compound: 4-Amino-5-hydroxymethyl-2-methylpyrimidine <=> 4-Amino-2-methyl-5-(phosphooxymethyl)pyrimidine. ATP + 4-Amino-5-hydroxymethyl-2-methylpyrimidine <=> ADP + 4-Amino-2-methyl-5-(phosphooxymethyl)pyrimidine (R03471, EC 2.7.1.49). Catalysed by hydroxymethylpyrimidine kinase / phosphomethylpyrimidine kinase / thiamine-phosphate diphosphorylase: thiD.
3. 4-Amino-2-methyl-5-(phosphooxymethyl)pyrimidine <=> 4-Amino-5-hydroxymethyl-2-methylpyrimidine diphosphate. Reaction R04509 (thiD), as in step 4 of module M00896.
4. 4-Amino-5-hydroxymethyl-2-methylpyrimidine diphosphate + 4-Methyl-5-(2-phosphooxyethyl)thiazole <=> Thiamin monophosphate. 4-Amino-5-hydroxymethyl-2-methylpyrimidine diphosphate + 4-Methyl-5-(2-phosphooxyethyl)thiazole <=> Diphosphate + Thiamin monophosphate (R03223, EC 2.5.1.3). Catalysed by hydroxymethylpyrimidine kinase / phosphomethylpyrimidine kinase / thiamine-phosphate diphosphorylase: thiD.

[GDP-DDmanHep biosynthesis, sedoheptulose-7P => GDP-DDmanHep (module M01028, partly present)]
1. Sedoheptulose 7-phosphate <=> D-glycero-alpha-D-manno-Heptose 7-phosphate (R09769, EC 5.3.1.28). Catalysed by D-sedoheptulose 7-phosphate isomerase: T478_0177, T478_0199.
2. D-glycero-alpha-D-manno-Heptose 7-phosphate <=> D-glycero-alpha-D-manno-Heptose 1,7-bisphosphate. D-glycero-alpha-D-manno-Heptose 7-phosphate + ATP <=> D-glycero-alpha-D-manno-Heptose 1,7-bisphosphate + ADP (R09770, EC 2.7.1.168). Catalysed by D-glycero-alpha-D-manno-heptose-7-phosphate kinase: T478_0176.
3. D-glycero-alpha-D-manno-Heptose 1,7-bisphosphate <=> D-glycero-alpha-D-manno-Heptose 1-phosphate. D-glycero-alpha-D-manno-Heptose 1,7-bisphosphate + H2O <=> D-glycero-alpha-D-manno-Heptose 1-phosphate + Orthophosphate (R09771, EC 3.1.3.83). Catalysed by D-glycero-D-manno-heptose 1,7-bisphosphate phosphatase: gmhB (T478_0178).
4. D-glycero-alpha-D-manno-Heptose 1-phosphate <=> GDP-D-glycero-alpha-D-manno-heptose. Reaction R09772. No gene is listed for this step.

[Serine biosynthesis, glycerate-3P => serine (module M00020, partly present)]
1. 3-Phospho-D-glycerate <=> 3-Phosphonooxypyruvate. 3-Phospho-D-glycerate + NAD+ <=> 3-Phosphonooxypyruvate + NADH + H+ (R01513, EC 1.1.1.95). Catalysed by D-3-phosphoglycerate dehydrogenase / 2-oxoglutarate reductase: pdxB (T478_1025).
2. 3-Phosphonooxypyruvate <=> O-Phospho-L-serine. Reaction R04173. No gene is listed for this step.
3. O-Phospho-L-serine <=> L-Serine. O-Phospho-L-serine + H2O <=> L-Serine + Orthophosphate (R00582, EC 3.1.3.3). Catalysed by phosphoserine phosphatase: serB (T478_0549).

[Polyamine biosynthesis, arginine => agmatine => putrescine => spermidine (module M00133, partly present)]
1. L-Arginine <=> Agmatine. L-Arginine <=> Agmatine + CO2 (R00566, EC 4.1.1.19). Catalysed by arginine decarboxylase: T478_0938.
2. Agmatine <=> Putrescine. Agmatine + H2O <=> Putrescine + Urea (R01157, EC 3.5.3.11). Catalysed by agmatinase: speB (T478_0798).
3. New starting compound: S-Adenosyl-L-methionine <=> S-Adenosylmethioninamine. Reaction R00178. No gene is listed for this step.
4. S-Adenosylmethioninamine + Putrescine <=> Spermidine. Reaction R01920. No gene is listed for this step.

[UDP-Glc biosynthesis, Glc => UDP-Glc (module M00549, partly present)]
1. alpha-D-Glucose <=> alpha-D-Glucose 6-phosphate. Reaction R01786 or R02189. No gene is listed for this step.
2. alpha-D-Glucose 6-phosphate <=> D-Glucose 1-phosphate. D-Glucose 1-phosphate <=> alpha-D-Glucose 6-phosphate (R00959, EC 5.4.2.2). Catalysed by phosphomannomutase / phosphoglucomutase: glmM.
3. D-Glucose 1-phosphate <=> UDP-glucose. UTP + D-Glucose 1-phosphate <=> Diphosphate + UDP-glucose (R00289, EC 2.7.7.9). Catalysed by UTP--glucose-1-phosphate uridylyltransferase: T478_0135.

[Galactose degradation, Leloir pathway, galactose => alpha-D-glucose-1P (module M00632, partly present)]
1. D-Galactose <=> alpha-D-Galactose. Reaction R10619. No gene is listed for this step.
2. alpha-D-Galactose <=> alpha-D-Galactose 1-phosphate. Reaction R01092. No gene is listed for this step.
3. alpha-D-Galactose 1-phosphate + UDP-glucose <=> UDP-alpha-D-galactose + D-Glucose 1-phosphate. UDP-glucose + alpha-D-Galactose 1-phosphate <=> D-Glucose 1-phosphate + UDP-alpha-D-galactose (R00955, EC 2.7.7.12). Catalysed by UDPglucose--hexose-1-phosphate uridylyltransferase: T478_1091.
4. UDP-alpha-D-galactose <=> UDP-glucose. UDP-glucose <=> UDP-alpha-D-galactose (R00291, EC 5.1.3.2). Catalysed by UDP-glucose 4-epimerase: T478_0133, T478_0147, T478_0180.

[dTDP-L-olivose biosynthesis (module M00801, partly present)]
1. dTDP-4-oxo-6-deoxy-D-glucose <=> dTDP-3,4-dioxo-2,6-dideoxy-D-glucose. dTDP-4-oxo-6-deoxy-D-glucose <=> dTDP-3,4-dioxo-2,6-dideoxy-D-glucose + H2O (R05518, EC 4.2.1.159). Catalysed by dTDP-4-dehydro-6-deoxy-alpha-D-glucopyranose 2,3-dehydratase: T478_0170.
2. dTDP-3,4-dioxo-2,6-dideoxy-D-glucose <=> dTDP-4-oxo-2,6-dideoxy-D-glucose. dTDP-3,4-dioxo-2,6-dideoxy-D-glucose + NADPH + H+ <=> dTDP-4-oxo-2,6-dideoxy-D-glucose + NADP+ (R05526, EC 1.1.1.384). Catalysed by dTDP-3,4-didehydro-2,6-dideoxy-alpha-D-glucose 3-reductase: T478_0168.
3. dTDP-4-oxo-2,6-dideoxy-D-glucose <=> dTDP-4-oxo-2,6-dideoxy-L-mannose. Reaction R08597. No gene is listed for this step.
4. dTDP-4-oxo-2,6-dideoxy-L-mannose <=> dTDP-L-olivose. Reaction R06434. No gene is listed for this step.

[UDP-GlcNAc biosynthesis, eukaryotes, Fru-6P => UDP-GlcNAc (module M00892, partly present)]
1. D-Fructose 6-phosphate <=> D-Glucosamine 6-phosphate. L-Glutamine + D-Fructose 6-phosphate <=> L-Glutamate + D-Glucosamine 6-phosphate (R00768, EC 2.6.1.16). Catalysed by glutamine---fructose-6-phosphate transaminase (isomerizing): glmS (T478_0255).
2. D-Glucosamine 6-phosphate <=> N-Acetyl-D-glucosamine 6-phosphate. Acetyl-CoA + D-Glucosamine 6-phosphate <=> CoA + N-Acetyl-D-glucosamine 6-phosphate (R02058, EC 2.3.1.4). Catalysed by glucosamine-phosphate N-acetyltransferase: T478_0464.
3. N-Acetyl-D-glucosamine 6-phosphate <=> N-Acetyl-alpha-D-glucosamine 1-phosphate. Reaction R08193. No gene is listed for this step.
4. N-Acetyl-alpha-D-glucosamine 1-phosphate <=> UDP-N-acetyl-alpha-D-glucosamine. Reaction R00416. No gene is listed for this step.

[Further reactions]
Acetoacetyl-[acp] <=> (3R)-3-Hydroxybutanoyl-[acyl-carrier protein]. (3R)-3-Hydroxybutanoyl-[acyl-carrier protein] + NADP+ <=> Acetoacetyl-[acp] + NADPH + H+ (R04533, EC 1.1.1.100). Catalysed by 3-oxoacyl-[acyl-carrier protein] reductase: T478_0329.
3-Oxohexanoyl-[acp] <=> (3R)-3-Hydroxyhexanoyl-[acyl-carrier protein]. (3R)-3-Hydroxyhexanoyl-[acyl-carrier protein] + NADP+ <=> 3-Oxohexanoyl-[acp] + NADPH + H+ (R04953, EC 1.1.1.100). Catalysed by 3-oxoacyl-[acyl-carrier protein] reductase: T478_0329.
3-Oxooctanoyl-[acp] <=> (3R)-3-Hydroxyoctanoyl-[acyl-carrier protein]. (3R)-3-Hydroxyoctanoyl-[acyl-carrier protein] + NADP+ <=> 3-Oxooctanoyl-[acp] + NADPH + H+ (R04536, EC 1.1.1.100). Catalysed by 3-oxoacyl-[acyl-carrier protein] reductase: T478_0329.
3-Oxodecanoyl-[acp] <=> (3R)-3-Hydroxydecanoyl-[acyl-carrier protein]. (3R)-3-Hydroxydecanoyl-[acyl-carrier protein] + NADP+ <=> 3-Oxodecanoyl-[acp] + NADPH (R04534, EC 1.1.1.100). Catalysed by 3-oxoacyl-[acyl-carrier protein] reductase: T478_0329.
3-Oxododecanoyl-[acp] <=> (3R)-3-Hydroxydodecanoyl-[acyl-carrier protein]. (3R)-3-Hydroxydodecanoyl-[acyl-carrier protein] + NADP+ <=> 3-Oxododecanoyl-[acp] + NADPH + H+ (R04964, EC 1.1.1.100). Catalysed by 3-oxoacyl-[acyl-carrier protein] reductase: T478_0329.
3-Oxotetradecanoyl-[acp] <=> (3R)-3-Hydroxytetradecanoyl-[acyl-carrier protein]. (3R)-3-Hydroxytetradecanoyl-[acyl-carrier protein] + NADP+ <=> 3-Oxotetradecanoyl-[acp] + NADPH + H+ (R04566, EC 1.1.1.100). Catalysed by 3-oxoacyl-[acyl-carrier protein] reductase: T478_0329.
3-Oxohexadecanoyl-[acp] <=> (3R)-3-Hydroxypalmitoyl-[acyl-carrier protein]. (3R)-3-Hydroxypalmitoyl-[acyl-carrier protein] + NADP+ <=> 3-Oxohexadecanoyl-[acp] + NADPH + H+ (R04543, EC 1.1.1.100). Catalysed by 3-oxoacyl-[acyl-carrier protein] reductase: T478_0329.
3-Oxohexanoyl-CoA <=> Butanoyl-CoA + Acetyl-CoA. Acetyl-CoA + Butanoyl-CoA <=> CoA + 3-Oxohexanoyl-CoA (R01177, EC 2.3.1.9). Catalysed by acetyl-CoA C-acetyltransferase: T478_0739, T478_1345.
Crotonoyl-CoA <=> (S)-3-Hydroxybutanoyl-CoA. (S)-3-Hydroxybutanoyl-CoA <=> Crotonoyl-CoA + H2O (R03026, EC 4.2.1.17). Catalysed by enoyl-CoA hydratase / 3-hydroxyacyl-CoA dehydrogenase: T478_0855.
(S)-3-Hydroxybutanoyl-CoA <=> Acetoacetyl-CoA. (S)-3-Hydroxybutanoyl-CoA + NAD+ <=> Acetoacetyl-CoA + NADH + H+ (R01975, EC 1.1.1.35). Catalysed by enoyl-CoA hydratase / 3-hydroxyacyl-CoA dehydrogenase: T478_0855.
Acetyl-CoA <=> Malonyl-CoA. ATP + Acetyl-CoA + HCO3- <=> ADP + Orthophosphate + Malonyl-CoA (R00742, EC 6.4.1.2). Catalysed by acetyl-CoA/propionyl-CoA carboxylase: T478_1175; acetyl-CoA/propionyl-CoA carboxylase: T478_1176; biotin carboxyl carrier protein: T478_1174.
3-Oxopropanoate <=> 3-Hydroxypropanoate. 3-Hydroxypropanoate + NADP+ <=> 3-Oxopropanoate + NADPH + H+ (R09289, EC 1.1.1.-). Catalysed by malonic semialdehyde reductase: T478_0910.
3-Hydroxypropionyl-CoA <=> Propenoyl-CoA. 3-Hydroxypropionyl-CoA <=> Propenoyl-CoA + H2O (R03045, EC 4.2.1.116). Catalysed by 3-hydroxypropionyl-coenzyme A dehydratase: T478_1057.
4-Hydroxybutyryl-CoA <=> Crotonoyl-CoA. 4-Hydroxybutyryl-CoA <=> Crotonoyl-CoA + H2O (R10782, EC 4.2.1.120). Catalysed by 4-hydroxybutyryl-CoA dehydratase / vinylacetyl-CoA-Delta-isomerase: abfD (T478_1248).
2-Hydroxymuconate <=> gamma-Oxalocrotonate (R03966, EC 5.3.2.6). Catalysed by 4-oxalocrotonate tautomerase: dmpI (T478_1357).
2-Hydroxy-5-methyl-cis,cis-muconate <=> 2-Oxo-5-methyl-cis-muconate (R05389, EC 5.3.2.6). Catalysed by 4-oxalocrotonate tautomerase: dmpI.
Dolichyl phosphate <=> N-Acetyl-D-glucosaminyldiphosphodolichol. UDP-N-acetyl-alpha-D-glucosamine + Dolichyl phosphate <=> UMP + N-Acetyl-D-glucosaminyldiphosphodolichol (R05969, EC 2.7.8.15). Catalysed by UDP-N-acetylglucosamine--dolichyl-phosphate N-acetylglucosaminephosphotransferase: T478_1216.
(2S)-Ethylmalonyl-CoA <=> (2R)-Ethylmalonyl-CoA (R09979, EC 5.1.99.1). Catalysed by methylmalonyl-CoA/ethylmalonyl-CoA epimerase: T478_0162, mce.
6-(Hydroxymethyl)-7,8-dihydropterin <=> 6-Hydroxymethyl-7,8-dihydropterin diphosphate. ATP + 6-(Hydroxymethyl)-7,8-dihydropterin <=> AMP + 6-Hydroxymethyl-7,8-dihydropterin diphosphate (R03503, EC 2.7.6.3). Catalysed by 2-amino-4-hydroxy-6-hydroxymethyldihydropteridine diphosphokinase: T478_1275.
6-(Hydroxymethyl)-7,8-dihydropterin <=> Dihydropteroate. 6-(Hydroxymethyl)-7,8-dihydropterin + 4-Aminobenzoate <=> Dihydropteroate + H2O (R03066, EC 2.5.1.15). Catalysed by dihydropteroate synthase: folP (T478_1276).
6-Hydroxymethyl-7,8-dihydropterin diphosphate <=> Dihydropteroate. 6-Hydroxymethyl-7,8-dihydropterin diphosphate + 4-Aminobenzoate <=> Diphosphate + Dihydropteroate (R03067, EC 2.5.1.15). Catalysed by dihydropteroate synthase: folP.
5'-Methylthioadenosine <=> S-Methyl-5-thio-D-ribose 1-phosphate. 5'-Methylthioadenosine + Orthophosphate <=> Adenine + S-Methyl-5-thio-D-ribose 1-phosphate (R01402, EC 2.4.2.28). Catalysed by 5'-methylthioadenosine phosphorylase: mtnP (T478_0375).
S-Methyl-5-thio-D-ribose 1-phosphate <=> S-Methyl-5-thio-D-ribulose 1-phosphate (R04420, EC 5.3.1.23). Catalysed by methylthioribose-1-phosphate isomerase: mtnA (T478_0200).
(S)-2-Hydroxyglutarate <=> 2-Oxoglutarate. (S)-2-Hydroxyglutarate + Quinone <=> 2-Oxoglutarate + Hydroquinone (R12217, EC 1.1.5.13). Catalysed by (S)-2-hydroxyglutarate dehydrogenase: T478_1106.
Precorrin 2 <=> Precorrin 3A. S-Adenosyl-L-methionine + Precorrin 2 <=> S-Adenosyl-L-homocysteine + Precorrin 3A + H+ (R03948, EC 2.1.1.130). Catalysed by precorrin-2/cobalt-factor-2 C20-methyltransferase: cobI.
Precorrin 3B <=> Precorrin 4. S-Adenosyl-L-methionine + Precorrin 3B <=> S-Adenosyl-L-homocysteine + Precorrin 4 (R05180, EC 2.1.1.131). Catalysed by precorrin-3B C17-methyltransferase / cobalt-factor III methyltransferase: cobJ.
Precorrin 4 <=> Precorrin 5. S-Adenosyl-L-methionine + Precorrin 4 <=> S-Adenosyl-L-homocysteine + Precorrin 5 (R05181, EC 2.1.1.133). Catalysed by precorrin-4/cobalt-precorrin-4 C11-methyltransferase: cobM.
Precorrin 8X <=> Hydrogenobyrinate (R05177, EC 5.4.99.61). Catalysed by precorrin-8X/cobalt-precorrin-8 methylmutase: cobH.
Hydrogenobyrinate <=> Hydrogenobyrinate a,c diamide. Hydrogenobyrinate + 2 L-Glutamine + 2 ATP + 2 H2O <=> Hydrogenobyrinate a,c diamide + 2 Orthophosphate + 2 L-Glutamate + 2 ADP (R05224, EC 6.3.5.9). Catalysed by cobyrinic acid a,c-diamide synthase: cobB.
Hydroxypyruvate <=> D-Glycerate. D-Glycerate + NAD+ <=> Hydroxypyruvate + NADH + H+ (R01388, EC 1.1.1.26). Catalysed by glyoxylate reductase: T478_1105.
D-Glycerate <=> 2-Phospho-D-glycerate. D-Glycerate + ATP <=> 2-Phospho-D-glycerate + ADP (R08572, EC 2.7.1.165). Catalysed by glycerate 2-kinase: T478_0908.
2-Phosphoglycolate <=> Glycolate. 2-Phosphoglycolate + H2O <=> Glycolate + Orthophosphate (R01334, EC 3.1.3.18). Catalysed by phosphoglycolate phosphatase: T478_0876.
Glyoxylate + L-Glutamate <=> 2-Oxoglutarate + Glycine. Glycine + 2-Oxoglutarate <=> Glyoxylate + L-Glutamate (R00372, EC 2.6.1.-). Catalysed by glyoxylate aminotransferase: T478_0205.
Glyoxylate <=> Glycine. L-Alanine + Glyoxylate <=> Pyruvate + Glycine (R00369, EC 2.6.1.-). Catalysed by glyoxylate aminotransferase: T478_0205.
3-Ketoglutaryl-[acp] methyl ester <=> 3-Hydroxyglutaryl-[acp] methyl ester. 3-Ketoglutaryl-[acp] methyl ester + NADPH + H+ <=> 3-Hydroxyglutaryl-[acp] methyl ester + NADP+ (R10116, EC 1.1.1.100). Catalysed by 3-oxoacyl-[acyl-carrier protein] reductase: T478_0329.
3-Ketopimeloyl-[acp] methyl ester <=> 3-Hydroxypimeloyl-[acp] methyl ester. 3-Ketopimeloyl-[acp] methyl ester + NADPH + H+ <=> 3-Hydroxypimeloyl-[acp] methyl ester + NADP+ (R10120, EC 1.1.1.100). Catalysed by 3-oxoacyl-[acyl-carrier protein] reductase: T478_0329.
1,4-Dihydroxy-2-naphthoate + all-trans-Polyprenyl diphosphate <=> Demethylmenaquinol. all-trans-Polyprenyl diphosphate + 1,4-Dihydroxy-2-naphthoate <=> Demethylmenaquinol + Diphosphate + CO2 (R10757, EC 2.5.1.74). Catalysed by 1,4-dihydroxy-2-naphthoate polyprenyltransferase: T478_0815.
Demethylmenaquinol <=> Menaquinol. Demethylmenaquinol + S-Adenosyl-L-methionine <=> Menaquinol + S-Adenosyl-L-homocysteine (R09736, EC 2.1.1.163). Catalysed by demethylmenaquinone methyltransferase / 2-methoxy-6-polyprenyl-1,4-benzoquinol methylase: T478_1062.
4-Hydroxy-3-polyprenylbenzoate <=> 2-Polyprenylphenol. 2-Polyprenylphenol + CO2 <=> 4-Hydroxy-3-polyprenylbenzoate (R04985, EC 4.1.1.98). Catalysed by 4-hydroxy-3-polyprenylbenzoate decarboxylase: T478_0481; flavin prenyltransferase: bsdB.
2-Methoxy-6-all-trans-polyprenyl-1,4-benzoquinol <=> 5-Methoxy-2-methyl-3-(all-trans-polyprenyl)benzene-1,4-diol. S-Adenosyl-L-methionine + 2-Methoxy-6-all-trans-polyprenyl-1,4-benzoquinol <=> S-Adenosyl-L-homocysteine + 5-Methoxy-2-methyl-3-(all-trans-polyprenyl)benzene-1,4-diol (R09737, EC 2.1.1.201). Catalysed by demethylmenaquinone methyltransferase / 2-methoxy-6-polyprenyl-1,4-benzoquinol methylase: T478_1062.
UDP-glucose <=> UDP-glucuronate. UDP-glucose + H2O + 2 NAD+ <=> UDP-glucuronate + 2 NADH + 2 H+ (R00286, EC 1.1.1.22). Catalysed by UDPglucose 6-dehydrogenase: T478_0134.
Xylitol <=> D-Xylulose. Xylitol + NAD+ <=> D-Xylulose + NADH + H+ (R01896, EC 1.1.1.14). Catalysed by L-iditol 2-dehydrogenase: T478_0891.
trans-Cinnamate <=> cis-3-(3-Carboxyethenyl)-3,5-cyclohexadiene-1,2-diol. trans-Cinnamate + Oxygen + NADH + H+ <=> cis-3-(3-Carboxyethenyl)-3,5-cyclohexadiene-1,2-diol + NAD+ (R06783, EC 1.14.12.19). Catalysed by 3-phenylpropionate/trans-cinnamate dioxygenase ferredoxin component: T478_0233, T478_0447.
Oxaloacetate + Propanoyl-CoA <=> 2-Methylcitrate. 2-Methylcitrate + CoA <=> Propanoyl-CoA + Oxaloacetate + H2O (R00931, EC 2.3.3.5). Catalysed by 2-methylcitrate synthase: T478_0906.
(Z)-But-2-ene-1,2,3-tricarboxylate <=> (2S,3R)-3-Hydroxybutane-1,2,3-tricarboxylate. (2S,3R)-3-Hydroxybutane-1,2,3-tricarboxylate <=> (Z)-But-2-ene-1,2,3-tricarboxylate + H2O (R04425, EC 4.2.1.99). Catalysed by aconitate hydratase A / 2-methylisocitrate dehydratase: T478_0320.
L-Leucine <=> 4-Methyl-2-oxopentanoate. L-Leucine + 2-Oxoglutarate <=> 4-Methyl-2-oxopentanoate + L-Glutamate (R01090, EC 2.6.1.42). Catalysed by branched-chain amino acid aminotransferase: ilvE.
Oxaloacetate <=> L-Aspartate. L-Aspartate + 2-Oxoglutarate <=> Oxaloacetate + L-Glutamate (R00355, EC 2.6.1.1). Catalysed by aspartate aminotransferase: T478_0471.
Pyruvate <=> L-Alanine. L-Alanine + 2-Oxoglutarate <=> Pyruvate + L-Glutamate (R00258, EC 2.6.1.2). Catalysed by alanine-synthesizing transaminase: T478_0205.
Anthraniloyl-CoA <=> 2-Methylquinolin-4-ol. Anthraniloyl-CoA + 2 Malonyl-CoA <=> 2-Methylquinolin-4-ol + 3 CO2 + 3 CoA (R12049, EC 2.3.1.-). Catalysed by acyl carrier protein: T478_0163.
Indoleglycerol phosphate <=> Indole. Indoleglycerol phosphate <=> Indole + D-Glyceraldehyde 3-phosphate (R02340, EC 4.2.1.20). Catalysed by tryptophan synthase alpha chain: trpA; tryptophan synthase beta chain: trpB.
Ammonia <=> Hydroxylamine. Ammonia + Oxygen + Ubiquinol <=> Hydroxylamine + H2O + Ubiquinone (R00148, EC 1.14.99.39). Catalysed by methane/ammonia monooxygenase subunit B: T478_0298; methane/ammonia monooxygenase subunit C: T478_0300.
Nitrite <=> Nitric oxide. Nitric oxide + H2O + Ferricytochrome c <=> Nitrite + Ferrocytochrome c + H+ (R00783, EC 1.7.2.1). Catalysed by nitrite reductase (NO-forming): T478_1026.
Nitrite <=> Nitric oxide. Nitric oxide + H2O + Oxidized azurin <=> Nitrite + Reduced azurin + H+ (R00785, EC 1.7.2.1). Catalysed by nitrite reductase (NO-forming): T478_1026.
Acetate <=> Acetyl-CoA. ATP + Acetate + CoA <=> AMP + Diphosphate + Acetyl-CoA (R00235, EC 6.2.1.1). Catalysed by acetyl-CoA synthetase: acs (T478_0830).
UDP-N-acetyl-alpha-D-glucosamine <=> UDP-2-acetamido-2,6-dideoxy-beta-L-arabino-hexos-4-ulose. UDP-N-acetyl-alpha-D-glucosamine <=> UDP-2-acetamido-2,6-dideoxy-beta-L-arabino-hexos-4-ulose + H2O (R09697, EC 4.2.1.115). Catalysed by UDP-N-acetylglucosamine 4,6-dehydratase: T478_0186.
L-Threonine <=> 2-Oxobutanoate. L-Threonine <=> 2-Oxobutanoate + Ammonia (R00996, EC 4.3.1.19). Catalysed by threonine dehydratase: ilvA (T478_0746).
7,8-Dihydroneopterin 3'-triphosphate <=> 6-Pyruvoyltetrahydropterin. 7,8-Dihydroneopterin 3'-triphosphate <=> 6-Pyruvoyltetrahydropterin + Triphosphate (R04286, EC 4.2.3.12). Catalysed by 6-pyruvoyltetrahydropterin/6-carboxytetrahydropterin synthase: T478_0278.
dTMP <=> dTDP. ATP + dTMP <=> ADP + dTDP (R02094, EC 2.7.4.9). Catalysed by dTMP kinase: tmk (T478_1389).
dTDP <=> dTTP. ATP + dTDP <=> ADP + dTTP (R02093, EC 2.7.4.6). Catalysed by nucleoside-diphosphate kinase: ndk.
N-Acetyl-D-mannosamine 6-phosphate <=> N-Acetylneuraminate 9-phosphate. N-Acetylneuraminate 9-phosphate + Orthophosphate <=> N-Acetyl-D-mannosamine 6-phosphate + Phosphoenolpyruvate + H2O (R04435, EC 2.5.1.56). Catalysed by N-acetylneuraminate synthase: T478_0197.
Ammonia <=> L-Glutamine. ATP + L-Glutamate + Ammonia <=> ADP + Orthophosphate + L-Glutamine (R00253, EC 6.3.1.2). Catalysed by glutamine synthetase: glnA (T478_1493).
(2R)-3-Sulfolactate <=> 3-Sulfopyruvate. (2R)-3-Sulfolactate + NAD+ <=> 3-Sulfopyruvate + NADH + H+ (R07136, EC 1.1.1.37). Catalysed by malate dehydrogenase: T478_0268.
Sedoheptulose 7-phosphate <=> D-glycero-beta-D-manno-Heptose 7-phosphate (R05645, EC 5.3.1.28). Catalysed by D-sedoheptulose 7-phosphate isomerase: T478_0177, T478_0199.
D-glycero-beta-D-manno-Heptose 1,7-bisphosphate <=> D-glycero-beta-D-manno-Heptose 1-phosphate. D-glycero-beta-D-manno-Heptose 1,7-bisphosphate + H2O <=> D-glycero-beta-D-manno-Heptose 1-phosphate + Orthophosphate (R05647, EC 3.1.3.82). Catalysed by D-glycero-D-manno-heptose 1,7-bisphosphate phosphatase: gmhB.
L-Serine <=> Pyruvate. L-Serine <=> Pyruvate + Ammonia (R00220, EC 4.3.1.19). Catalysed by threonine dehydratase: ilvA.
8-Amino-7-(carboxyamino)nonanoate <=> Dethiobiotin. 8-Amino-7-(carboxyamino)nonanoate + ATP <=> Dethiobiotin + ADP + Orthophosphate (R12934, EC 6.3.3.3). Catalysed by dethiobiotin synthetase: bioD.
L-Histidine <=> Hercynine. L-Histidine + 3 S-Adenosyl-L-methionine + H+ <=> Hercynine + 3 S-Adenosyl-L-homocysteine (R01169, EC 2.1.1.44). Catalysed by L-histidine Nalpha-methyltransferase: egtD (T478_0971).
GDP-4-dehydro-6-deoxy-D-mannose <=> GDP-4-amino-4,6-dideoxy-alpha-D-mannose. GDP-4-amino-4,6-dideoxy-alpha-D-mannose + 2-Oxoglutarate <=> GDP-4-dehydro-6-deoxy-D-mannose + L-Glutamate (R10460, EC 2.6.1.102). Catalysed by perosamine synthetase: T478_0150, T478_0169, T478_0191.
1D-myo-Inositol 3-phosphate <=> myo-Inositol. 1D-myo-Inositol 3-phosphate + H2O <=> myo-Inositol + Orthophosphate (R01187, EC 3.1.3.25). Catalysed by myo-inositol-1(or 4)-monophosphatase: T478_1182.
